A KEGG organism pathway
Organism: Peribacillus sp. S4 (Prokaryotes > Bacteria > Bacilli > Peribacillus)
Projected from a reference pathway through KEGG orthologs, so not all of it need apply to this organism.
Only part of this genome's gene assignments is listed here.

Reaction sequence 1
Step 1: Acetyl-CoA + Oxaloacetate <=> Citrate. Citrate + CoA <=> Acetyl-CoA + H2O + Oxaloacetate (R00351, EC 2.3.3.5). Catalysed by 2-methylcitrate synthase: citZ (ACJ9PY_19270).
Step 2: Citrate <=> cis-Aconitate. Citrate <=> cis-Aconitate + H2O (R01325, EC 4.2.1.3). Catalysed by aconitate hydratase A / 2-methylisocitrate dehydratase: acnA (ACJ9PY_11125).
Step 3: cis-Aconitate <=> Isocitrate. Isocitrate <=> cis-Aconitate + H2O (R01900, EC 4.2.1.3). Catalysed by aconitate hydratase A / 2-methylisocitrate dehydratase: acnA.
Step 4: Isocitrate => Glyoxylate. Isocitrate <=> Succinate + Glyoxylate (R00479, EC 4.1.3.1). Catalysed by isocitrate/methylisocitrate lyase: aceA (ACJ9PY_19285).
Step 5: Acetyl-CoA + Glyoxylate <=> (S)-Malate. (S)-Malate + CoA <=> Acetyl-CoA + H2O + Glyoxylate (R00472, EC 2.3.3.9). Catalysed by malate synthase: ACJ9PY_14715.
Step 6: (S)-Malate <=> Oxaloacetate. (S)-Malate + NAD+ <=> Oxaloacetate + NADH + H+ (R00342, EC 1.1.1.37). Catalysed by malate dehydrogenase: mdh (ACJ9PY_19260).

Further reactions
Glycine => L-Serine. 5,10-Methylenetetrahydrofolate + Glycine + H2O <=> Tetrahydrofolate + L-Serine (R00945, EC 2.1.2.1). Catalysed by glycine hydroxymethyltransferase: glyA (ACJ9PY_12490), glyA (ACJ9PY_25950).
Glycine => Ammonia. Glycine + Tetrahydrofolate + NAD+ <=> 5,10-Methylenetetrahydrofolate + Ammonia + CO2 + NADH + H+ (R01221, EC 1.4.1.27). Catalysed by glycine cleavage system P protein (glycine dehydrogenase) subunit 1: gcvPA (ACJ9PY_12505), gcvPA (ACJ9PY_17400); dihydrolipoyl dehydrogenase: lpdA (ACJ9PY_05495), lpdA (ACJ9PY_07455), lpdA (ACJ9PY_12525), lpdA (ACJ9PY_12575), lpdA (ACJ9PY_17195); glycine cleavage system T protein (aminomethyltransferase): gcvT (ACJ9PY_12495), gcvT (ACJ9PY_17405); glycine cleavage system H protein: gcvH (ACJ9PY_12500), gcvH (ACJ9PY_24875).
Formate <=> CO2. Formate + NAD+ <=> H+ + CO2 + NADH (R00519, EC 1.17.1.9). Catalysed by formate dehydrogenase major subunit: fdhF (ACJ9PY_12930), fdhF (ACJ9PY_25125).
L-Glutamate => L-Glutamine. ATP + L-Glutamate + Ammonia <=> ADP + Orthophosphate + L-Glutamine (R00253, EC 6.3.1.2). Catalysed by glutamine synthetase: glnA (ACJ9PY_08720).
D-Glycerate => 2-Phospho-D-glycerate. D-Glycerate + ATP <=> 2-Phospho-D-glycerate + ADP (R08572, EC 2.7.1.165). Catalysed by glycerate 2-kinase: ACJ9PY_12840.
Acetate => Acetyl-CoA. ATP + Acetate + CoA <=> AMP + Diphosphate + Acetyl-CoA (R00235, EC 6.2.1.1). Catalysed by acetyl-CoA synthetase: mbcS (ACJ9PY_19495), acsA (ACJ9PY_19555).
N-Formylderivatives => Formate. 10-Formyltetrahydrofolate + H2O <=> Formate + Tetrahydrofolate (R00944, EC 3.5.1.10). Catalysed by formyltetrahydrofolate deformylase: purU (ACJ9PY_12530), purU (ACJ9PY_26430).
N-Formylderivatives => Formate. L-Formylkynurenine + H2O <=> Formate + L-Kynurenine (R01959, EC 3.5.1.9). Catalysed by arylformamidase: kynB (ACJ9PY_06740), kynB (ACJ9PY_20455).

The pathway described above: Glyoxylate and dicarboxylate metabolism - Peribacillus sp. S4
KEGG pathway pers00630
Class: Metabolism > Carbohydrate metabolism

Modules complete in this genome
Glyoxylate cycle (M00012)
